Propanoate metabolism in Pseudomonas stutzeri (strain DSM 4166 / CMT.9.A)
Subsystem of Path2Models BMID000000142456, a genome-scale metabolic model of Pseudomonas stutzeri (strain DSM 4166 / CMT.9.A). It holds 19 reactions and 22 genes.
The model assigns no subsystems; reactions are grouped by the KEGG pathway of their KEGG reaction, so a group may be only a fragment of its pathway. Arrows are two-way because the pipeline did not curate directions.

reaction | equation | compartment | EC | gene rule | PMID
MNXR341_i: Acetyl-CoA:acetyl-CoA C-acetyltransferase | CoA + acetoacetyl-CoA(4-) ⇌ 2 acetyl-CoA(4-) | intracellular | 2.3.1.16, 2.3.1.9 | PSTAA_1940 or PSTAA_2610 or PSTAA_3377 | -
MNXR3607_i: 3-Oxopropanoate:NAD+ oxidoreductase (decarboxylating, CoA-acetylating) | CoA + 3-oxopropanoate + NAD(+) ⇌ NADH(2-) + CO(2) + acetyl-CoA(4-) | intracellular | 1.2.1.-, 1.2.1.18, 1.2.1.27 | PSTAA_0548 or PSTAA_1949 | -
MNXR5704_i: 3-Oxopropanoate:NADP+ oxidoreductase (decarboxylating, CoA-acetylating) | CO(2) + acetyl-CoA(4-) + NADPH ⇌ CoA + 3-oxopropanoate + NADP(+) | intracellular | 1.2.1.-, 1.2.1.18 | PSTAA_0548 or PSTAA_1949 | -
MNXR738_i: L-Alanine:3-oxopropanoate aminotransferase | 3-oxopropanoate + L-alanine zwitterion ⇌ beta-alanine zwitterion + pyruvate | intracellular | 2.6.1.18 | PSTAA_0047 | -
MNXR32735_i: beta-alanine:2-oxoglutarate aminotransferase | 3-oxopropanoate + L-glutamate ⇌ beta-alanine zwitterion + 2-oxoglutarate | intracellular | 2.6.1.19, 2.6.1.55 | PSTAA_0047 | -
MNXR3442_i: (2S,3R)-3-hydroxybutane-1,2,3-tricarboxylate pyruvate-lyase (succinate-forming) | pyruvate + succinate(2-) ⇌ (2S,3R)-3-hydroxybutane-1,2,3-tricarboxylate | intracellular | 4.1.3.30 | PSTAA_2065 | -
MNXR3548_i: (2S,3R)-3-Hydroxybutane-1,2,3-tricarboxylate hydro-lyase | (2S,3R)-3-hydroxybutane-1,2,3-tricarboxylate ⇌ (Z)-but-2-ene-1,2,3-tricarboxylate + H2O | intracellular | 4.2.1.99 | PSTAA_2077 | -
MNXR8994_i: 3-oxopropanoate:NADP+ oxidoreductase (CoA-malonylating) | H(+) + malonyl-CoA(5-) + NADPH ⇌ CoA + 3-oxopropanoate + NADP(+) | intracellular | 1.2.1.-, 1.2.1.18, 1.2.1.75 | PSTAA_0548 or PSTAA_1949 | -
MNXR358_i: Acetyl-CoA:carbon-dioxide ligase (ADP-forming) | H(+) + malonyl-CoA(5-) + ADP + phosphate ⇌ acetyl-CoA(4-) + ATP + bicarbonate | intracellular | 6.4.1.2 | PSTAA_1576 or PSTAA_1798 or PSTAA_3436 or PSTAA_3437 | -
MNXR3609_i: (S)-Methylmalonate semialdehyde:NAD+ oxidoreductase (CoA-propanoylating) | CoA + NAD(+) + (S)-methylmalonate semialdehyde ⇌ NADH(2-) + CO(2) + propionyl-CoA(4-) | intracellular | 1.2.1.27 | PSTAA_0548 or PSTAA_1949 | -
MNXR15324_i: 3-Oxopropanoate:NAD+ oxidoreductase (decarboxylating, CoA-acetylating) | H(+) + NADH(2-) + (R)-methylmalonyl-CoA(5-) ⇌ CoA + NAD(+) + (S)-methylmalonate semialdehyde | intracellular | 1.2.1.18 | PSTAA_0548 or PSTAA_1949 | -
MNXR4501_i: propanoyl-CoA:phosphate propanoyltransferase | CoA + propanoyl phosphate ⇌ propionyl-CoA(4-) + phosphate | intracellular | 2.3.1.8, 2.3.1.n10 | PSTAA_1087 | -
MNXR5630_i: Propionyladenylate:CoA propionyltransferase | H(+) + AMP + propionyl-CoA(4-) ⇌ CoA + propanoyl-AMP(1-) | intracellular | 6.2.1.1, 6.2.1.17 | PSTAA_1737 | -
MNXR5887_i: ATP:propanoate adenylyltransferase | H(+) + ATP + propionate ⇌ diphosphate(3-) + propanoyl-AMP(1-) | intracellular | 2.8.3.1, 6.2.1.1, 6.2.1.17 | PSTAA_1737 | -
MNXR3444_i: propanoyl-CoA:oxaloacetate C-propanoyltransferase (thioester-hydrolysing, 1-carboxyethyl-forming) | H2O + oxaloacetate + propionyl-CoA(4-) ⇌ H(+) + (2R,3S)-2-methylcitrate + CoA | intracellular | 2.3.3.5, 4.1.3.31 | PSTAA_2066 | -
MNXR4458_i: 3-Hydroxypropionyl-CoA hydro-lyase | H2O + acryloyl-CoA(4-) ⇌ 3-hydroxypropanoyl-CoA(4-) | intracellular | 4.2.1.116, 4.2.1.17 | PSTAA_1676 or PSTAA_1740 or PSTAA_1948 or PSTAA_2276 | -
MNXR4375_i: ATP:propanoate phosphotransferase | ATP + propionate ⇌ propanoyl phosphate + ADP | intracellular | 2.7.2.1, 2.7.2.15 | PSTAA_1088 | -
MNXR4958_i: Succinate:CoA ligase (ADP-forming) | ADP + phosphate + succinyl-CoA(5-) ⇌ CoA + succinate(2-) + ATP | intracellular | 6.2.1.4, 6.2.1.5 | PSTAA_1904 or PSTAA_1905 | -
MNXR55927_i: Succinate:CoA ligase (GDP-forming) | H(+) + CoA + succinate(2-) + GTP ⇌ GDP(2-) + phosphate + succinyl-CoA(5-) | intracellular | 6.2.1.4 | PSTAA_1904 or PSTAA_1905 | -